# Benzoate degradation - Vibrio vulnificus CMCP6
KEGG pathway vvu00362
Organism: Vibrio vulnificus CMCP6 (Prokaryotes > Bacteria > other Gammaproteobacteria > Vibrio)
Genes are placed on KEGG's reference pathway by orthology. The organism may not use every step.
Class: Metabolism > Xenobiotics biodegradation and metabolism

[Reactions]
  Cyclohexane-1-carboxylate => trans-4-Hydroxycyclohexanecarboxylate. Cyclohexane-1-carboxylate + 2 Reduced ferredoxin + Oxygen + 2 H+ <=> trans-4-Hydroxycyclohexanecarboxylate + 2 Oxidized ferredoxin + H2O (R13327, EC 1.14.15.40). Catalysed by ferredoxin, 2Fe-2S: fdx (VV1_0433).
  3-Oxoadipyl-CoA => Succinyl-CoA + Acetyl-CoA. Succinyl-CoA + Acetyl-CoA <=> CoA + 3-Oxoadipyl-CoA (R00829, EC 2.3.1.16). Catalysed by acetyl-CoA acyltransferase: fadI (VV1_1975), fadA (VV1_0982).
  3-Hydroxypimeloyl-CoA => 3-Oxopimeloyl-CoA. 3-Hydroxypimeloyl-CoA + NAD+ <=> 3-Oxopimeloyl-CoA + NADH + H+ (R05305, EC 1.1.1.35). Catalysed by 3-hydroxyacyl-CoA dehydrogenase / enoyl-CoA hydratase / 3-hydroxybutyryl-CoA epimerase: fadJ (VV1_1976); 3-hydroxyacyl-CoA dehydrogenase / enoyl-CoA hydratase / 3-hydroxybutyryl-CoA epimerase / enoyl-CoA isomerase: fadB (VV1_0981).
  3-Oxopimeloyl-CoA => Glutaryl-CoA. 3-Oxopimeloyl-CoA + CoA <=> Glutaryl-CoA + Acetyl-CoA (R05586, EC 2.3.1.16). Catalysed by acetyl-CoA acyltransferase: fadI, fadA.
  Crotonoyl-CoA => (S)-3-Hydroxybutanoyl-CoA. (S)-3-Hydroxybutanoyl-CoA <=> Crotonoyl-CoA + H2O (R03026, EC 4.2.1.17). Catalysed by 3-hydroxyacyl-CoA dehydrogenase / enoyl-CoA hydratase / 3-hydroxybutyryl-CoA epimerase: fadJ; 3-hydroxyacyl-CoA dehydrogenase / enoyl-CoA hydratase / 3-hydroxybutyryl-CoA epimerase / enoyl-CoA isomerase: fadB.
  Acetoacetyl-CoA => Acetyl-CoA. 2 Acetyl-CoA <=> CoA + Acetoacetyl-CoA (R00238, EC 2.3.1.16, 2.3.1.9). Catalysed by acetyl-CoA C-acetyltransferase: VV2_0741, VV2_0494; acetyl-CoA acyltransferase: fadI, fadA.
  Glutaconyl-1-CoA => Crotonoyl-CoA. Glutaconyl-1-CoA <=> Crotonoyl-CoA + CO2 (R03028, EC 1.3.8.6, 7.2.4.5). Catalysed by carboxybiotin decarboxylase: VV1_1602.
